Pathway: Biosynthesis of secondary metabolites - Thermoleptolyngbya oregonensis (part 2 of 3)
KEGG pathway tog01110
Organism: Thermoleptolyngbya oregonensis (Prokaryotes > Bacteria > Cyanobacteriota > Thermoleptolyngbya)
Projected from a reference pathway through KEGG orthologs, so not all of it need apply to this organism.

## Phylloquinone biosynthesis, chorismate (+ phytyl-PP) => phylloquinol (module M00932, partly present)
6. 2-Succinylbenzoyl-CoA <=> 1,4-Dihydroxy-2-naphthoyl-CoA. 2-Succinylbenzoyl-CoA <=> 1,4-Dihydroxy-2-naphthoyl-CoA + H2O (R07263, EC 4.1.3.36). Catalysed by naphthoate synthase: menB (HNI00_04570).
7. 1,4-Dihydroxy-2-naphthoyl-CoA <=> 1,4-Dihydroxy-2-naphthoate. 1,4-Dihydroxy-2-naphthoyl-CoA + H2O <=> 1,4-Dihydroxy-2-naphthoate + CoA (R07262, EC 3.1.2.28). Catalysed by 1,4-dihydroxy-2-naphthoyl-CoA hydrolase: HNI00_14960.
8. 1,4-Dihydroxy-2-naphthoate => 2-Carboxy-1,4-naphthoquinone. Reaction R12254. No gene is listed for this step.
9. 2-Carboxy-1,4-naphthoquinone + Phytyl diphosphate <=> 2-Phytyl-1,4-naphthoquinone. Phytyl diphosphate + 2-Carboxy-1,4-naphthoquinone <=> 2-Phytyl-1,4-naphthoquinone + Diphosphate + CO2 (R12255, EC 2.5.1.130). Catalysed by 2-carboxy-1,4-naphthoquinone phytyltransferase: HNI00_09675.
10. 2-Phytyl-1,4-naphthoquinone <=> Demethylphylloquinol. 2-Phytyl-1,4-naphthoquinone + NADPH + H+ <=> Demethylphylloquinol + NADP+ (R11061, EC 1.6.5.12). Catalysed by demethylphylloquinone reductase: HNI00_21205.
11. Demethylphylloquinol <=> Phylloquinol. Demethylphylloquinol + S-Adenosyl-L-methionine <=> Phylloquinol + S-Adenosyl-L-homocysteine (R04994, EC 2.1.1.329). Catalysed by demethylphylloquinol methyltransferase: ubiE (HNI00_00150).

## Riboflavin biosynthesis, plants and bacteria, GTP => riboflavin/FMN/FAD (module M00125, partly present)
1. GTP <=> 2,5-Diamino-6-(5-phospho-D-ribosylamino)pyrimidin-4(3H)-one. GTP + 4 H2O <=> Formate + 2,5-Diamino-6-(5-phospho-D-ribosylamino)pyrimidin-4(3H)-one + 2 Orthophosphate (R00425, EC 3.5.4.25). Catalysed by 3,4-dihydroxy 2-butanone 4-phosphate synthase / GTP cyclohydrolase II: ribA (HNI00_19250).
2. 2,5-Diamino-6-(5-phospho-D-ribosylamino)pyrimidin-4(3H)-one <=> 5-Amino-6-(5'-phosphoribosylamino)uracil. 2,5-Diamino-6-(5-phospho-D-ribosylamino)pyrimidin-4(3H)-one + H2O <=> 5-Amino-6-(5'-phosphoribosylamino)uracil + Ammonia (R03459, EC 3.5.4.26). Catalysed by diaminohydroxyphosphoribosylaminopyrimidine deaminase / 5-amino-6-(5-phosphoribosylamino)uracil reductase: ribD (HNI00_14515).
3. 5-Amino-6-(5'-phosphoribosylamino)uracil <=> 5-Amino-6-(5'-phospho-D-ribitylamino)uracil. 5-Amino-6-(5'-phospho-D-ribitylamino)uracil + NADP+ <=> 5-Amino-6-(5'-phosphoribosylamino)uracil + NADPH + H+ (R03458, EC 1.1.1.193). Catalysed by diaminohydroxyphosphoribosylaminopyrimidine deaminase / 5-amino-6-(5-phosphoribosylamino)uracil reductase: ribD.
4. 5-Amino-6-(5'-phospho-D-ribitylamino)uracil <=> 5-Amino-6-(1-D-ribitylamino)uracil. Reaction R07280. No gene is listed for this step.
5. New starting compound: D-Ribulose 5-phosphate <=> L-3,4-Dihydroxybutan-2-one 4-phosphate. D-Ribulose 5-phosphate <=> L-3,4-Dihydroxybutan-2-one 4-phosphate + Formate (R07281, EC 4.1.99.12). Catalysed by 3,4-dihydroxy 2-butanone 4-phosphate synthase / GTP cyclohydrolase II: ribA.
6. 5-Amino-6-(1-D-ribitylamino)uracil + L-3,4-Dihydroxybutan-2-one 4-phosphate <=> 6,7-Dimethyl-8-(D-ribityl)lumazine. 5-Amino-6-(1-D-ribitylamino)uracil + L-3,4-Dihydroxybutan-2-one 4-phosphate <=> 6,7-Dimethyl-8-(D-ribityl)lumazine + 2 H2O + Orthophosphate (R04457, EC 2.5.1.78). Catalysed by 6,7-dimethyl-8-ribityllumazine synthase: HNI00_02590.
7. 6,7-Dimethyl-8-(D-ribityl)lumazine <=> Riboflavin. 2 6,7-Dimethyl-8-(D-ribityl)lumazine <=> Riboflavin + 5-Amino-6-(1-D-ribitylamino)uracil (R00066, EC 2.5.1.9). Catalysed by riboflavin synthase: HNI00_08730.
8. Riboflavin <=> FMN. ATP + Riboflavin <=> ADP + FMN (R00549, EC 2.7.1.26). Catalysed by riboflavin kinase / FMN adenylyltransferase: HNI00_18735.
9. FMN <=> FAD. ATP + FMN <=> Diphosphate + FAD (R00161, EC 2.7.7.2). Catalysed by riboflavin kinase / FMN adenylyltransferase: HNI00_18735.

## Shikimate pathway, phosphoenolpyruvate + erythrose-4P => chorismate (module M00022, partly present)
1. Phosphoenolpyruvate + D-Erythrose 4-phosphate <=> 2-Dehydro-3-deoxy-D-arabino-heptonate 7-phosphate. Phosphoenolpyruvate + D-Erythrose 4-phosphate + H2O <=> 2-Dehydro-3-deoxy-D-arabino-heptonate 7-phosphate + Orthophosphate (R01826, EC 2.5.1.54). Catalysed by 3-deoxy-7-phosphoheptulonate synthase: aroF (HNI00_08425), aroF (HNI00_11360).
2. 2-Dehydro-3-deoxy-D-arabino-heptonate 7-phosphate <=> 3-Dehydroquinate. 2-Dehydro-3-deoxy-D-arabino-heptonate 7-phosphate <=> 3-Dehydroquinate + Orthophosphate (R03083, EC 4.2.3.4). Catalysed by 3-dehydroquinate synthase: HNI00_15640.
3. 3-Dehydroquinate <=> 3-Dehydroshikimate. 3-Dehydroquinate <=> 3-Dehydroshikimate + H2O (R03084, EC 4.2.1.10). Catalysed by 3-dehydroquinate dehydratase II: aroQ (HNI00_02955).
4. 3-Dehydroshikimate <=> Shikimate. Reaction R02413. No gene is listed for this step.
5. Shikimate <=> Shikimate 3-phosphate. ATP + Shikimate <=> ADP + Shikimate 3-phosphate (R02412, EC 2.7.1.71). Catalysed by shikimate kinase: HNI00_20950.
6. Shikimate 3-phosphate <=> 5-O-(1-Carboxyvinyl)-3-phosphoshikimate. Phosphoenolpyruvate + Shikimate 3-phosphate <=> Orthophosphate + 5-O-(1-Carboxyvinyl)-3-phosphoshikimate (R03460, EC 2.5.1.19). Catalysed by 3-phosphoshikimate 1-carboxyvinyltransferase: aroA (HNI00_21405).
7. 5-O-(1-Carboxyvinyl)-3-phosphoshikimate <=> Chorismate. 5-O-(1-Carboxyvinyl)-3-phosphoshikimate <=> Chorismate + Orthophosphate (R01714, EC 4.2.3.5). Catalysed by chorismate synthase: aroC (HNI00_00435).

## Glyoxylate cycle (module M00012, partly present)
1. Acetyl-CoA + Oxaloacetate <=> Citrate. Citrate + CoA <=> Acetyl-CoA + H2O + Oxaloacetate (R00351, EC 2.3.3.1, 2.3.3.5). Catalysed by citrate synthase: HNI00_19745.
2. Citrate <=> cis-Aconitate. Citrate <=> cis-Aconitate + H2O (R01325, EC 4.2.1.3). Catalysed by aconitate hydratase 2 / 2-methylisocitrate dehydratase: acnB (HNI00_19675).
3. cis-Aconitate <=> Isocitrate. Isocitrate <=> cis-Aconitate + H2O (R01900, EC 4.2.1.3). Catalysed by aconitate hydratase 2 / 2-methylisocitrate dehydratase: acnB.
4. Isocitrate <=> Glyoxylate. Reaction R00479. No gene is listed for this step.
5. Acetyl-CoA + Glyoxylate => (S)-Malate. Reaction R00472 or R00473 then R10612. No gene is listed for this step.
6. (S)-Malate <=> Oxaloacetate. (S)-Malate + NAD+ <=> Oxaloacetate + NADH + H+ (R00342, EC 1.1.1.37). Catalysed by malate dehydrogenase: mdh (HNI00_16210).

## Pantothenate biosynthesis, valine/L-aspartate => pantothenate (module M00119, partly present)
1. L-Valine <=> 3-Methyl-2-oxobutanoic acid. Reaction R01214 (HNI00_02155), as in step 5 of module M00019.
2. 3-Methyl-2-oxobutanoic acid <=> 2-Dehydropantoate. 5,10-Methylenetetrahydrofolate + 3-Methyl-2-oxobutanoic acid + H2O <=> Tetrahydrofolate + 2-Dehydropantoate (R01226, EC 2.1.2.11). Catalysed by 3-methyl-2-oxobutanoate hydroxymethyltransferase: panB (HNI00_08410).
3. 2-Dehydropantoate <=> (R)-Pantoate. (R)-Pantoate + NADP+ <=> 2-Dehydropantoate + NADPH + H+ (R02472, EC 1.1.1.169). Catalysed by 2-dehydropantoate 2-reductase: HNI00_12630.
4. New starting compound: L-Aspartate <=> beta-Alanine. Reaction R00489. No gene is listed for this step.
5. (R)-Pantoate + beta-Alanine <=> Pantothenate. ATP + (R)-Pantoate + beta-Alanine <=> AMP + Diphosphate + Pantothenate (R02473, EC 6.3.2.1). Catalysed by pantoate ligase / CMP/dCMP kinase: HNI00_20395.

## Phenylalanine biosynthesis, chorismate => phenylpyruvate => phenylalanine (module M00024, partly present)
1. Chorismate <=> Prephenate (R01715, EC 5.4.99.5). Catalysed by chorismate mutase: aroH (HNI00_07215).
2. Prephenate <=> Phenylpyruvate. Prephenate <=> Phenylpyruvate + H2O + CO2 (R01373, EC 4.2.1.51). Catalysed by prephenate dehydratase: pheA (HNI00_08935).
3. Phenylpyruvate <=> L-Phenylalanine. L-Phenylalanine + 2-Oxoglutarate <=> Phenylpyruvate + L-Glutamate (R00694, EC 2.6.1.1, 2.6.1.9). Catalysed by aspartate aminotransferase: HNI00_01705; histidinol-phosphate aminotransferase: HNI00_15305.

## Trehalose biosynthesis, D-glucose-1P => trehalose (module M00565, partly present)
1. D-Glucose 1-phosphate <=> ADP-glucose. ATP + D-Glucose 1-phosphate <=> Diphosphate + ADP-glucose (R00948, EC 2.7.7.27). Catalysed by glucose-1-phosphate adenylyltransferase: HNI00_16145.
2. ADP-glucose <=> Amylose. ADP-glucose + Amylose <=> ADP + Amylose (R02421, EC 2.4.1.21). Catalysed by starch synthase: glgA (HNI00_06750), glgA (HNI00_14650).
3. Amylose <=> Starch (R02110, EC 2.4.1.18). Catalysed by 1,4-alpha-glucan branching enzyme: HNI00_00455, glgB (HNI00_12725); 1,4-alpha-glucan branching enzyme: HNI00_08380.
4. Starch <=> Maltodextrin. Reaction R11261. No gene is listed for this step.
5. Maltodextrin <=> 1-alpha-D-[(1->4)-alpha-D-Glucosyl](n-1)-alpha-D-glucopyranoside. Reaction R01824. No gene is listed for this step.
6. 1-alpha-D-[(1->4)-alpha-D-Glucosyl](n-1)-alpha-D-glucopyranoside <=> alpha,alpha-Trehalose. Reaction R11256. No gene is listed for this step.

## Further reactions
- (S)-3-Hydroxy-3-methylglutaryl-CoA <=> (R)-Mevalonate. (R)-Mevalonate + CoA + 2 NADP+ <=> (S)-3-Hydroxy-3-methylglutaryl-CoA + 2 NADPH + 2 H+ (R02082, EC 1.1.1.34). Catalysed by hydroxymethylglutaryl-CoA reductase (NADPH): HNI00_14530.
- trans-Anhydromevalonate 5-phosphate <=> Isopentenyl phosphate. trans-Anhydromevalonate 5-phosphate <=> Isopentenyl phosphate + CO2 (R12895, EC 4.1.1.126). Catalysed by flavin prenyltransferase: HNI00_11195.
- D-Ribulose 1,5-bisphosphate <=> 2-Phosphoglycolate + 3-Phospho-D-glycerate. D-Ribulose 1,5-bisphosphate + Oxygen <=> 3-Phospho-D-glycerate + 2-Phosphoglycolate (R03140, EC 4.1.1.39). Catalysed by ribulose-bisphosphate carboxylase large chain: HNI00_11350; ribulose-bisphosphate carboxylase small chain: HNI00_11340.
- 2-Phosphoglycolate <=> Glycolate. 2-Phosphoglycolate + H2O <=> Glycolate + Orthophosphate (R01334, EC 3.1.3.18). Catalysed by phosphoglycolate phosphatase: HNI00_00495, HNI00_12530.
- Glycolate + Oxygen <=> Glyoxylate + Hydrogen peroxide (R00475, EC 1.1.3.15). Catalysed by glycolate dehydrogenase FAD-linked subunit: glcD (HNI00_10645); glycolate dehydrogenase FAD-binding subunit: HNI00_19970; glycolate dehydrogenase iron-sulfur subunit: HNI00_21825.
- Glycine <=> L-Serine. 5,10-Methylenetetrahydrofolate + Glycine + H2O <=> Tetrahydrofolate + L-Serine (R00945, EC 2.1.2.1). Catalysed by glycine hydroxymethyltransferase: HNI00_02725.
- D-Glycerate <=> 3-Phospho-D-glycerate. ATP + D-Glycerate <=> ADP + 3-Phospho-D-glycerate (R01514, EC 2.7.1.31). Catalysed by D-glycerate 3-kinase: HNI00_20460.
- Glycine <=> Ammonia. Glycine + Tetrahydrofolate + NAD+ <=> 5,10-Methylenetetrahydrofolate + Ammonia + CO2 + NADH + H+ (R01221, EC 1.4.1.27). Catalysed by glycine cleavage system P protein (glycine dehydrogenase): gcvP (HNI00_06540); dihydrolipoyl dehydrogenase: lpdA (HNI00_19005); glycine cleavage system T protein (aminomethyltransferase): gcvT (HNI00_03145), HNI00_15935; glycine cleavage system H protein: gcvH (HNI00_03150).
- Chorismate <=> 4-Hydroxybenzoate. 4-Hydroxybenzoate + Pyruvate <=> Chorismate (R01302, EC 4.1.3.40). Catalysed by chorismate lyase: HNI00_18705.
- 4-Hydroxybenzoate + all-trans-Polyprenyl diphosphate <=> 4-Hydroxy-3-polyprenylbenzoate. all-trans-Polyprenyl diphosphate + 4-Hydroxybenzoate <=> 4-Hydroxy-3-polyprenylbenzoate + Diphosphate (R05000, EC 2.5.1.39). Catalysed by 4-hydroxybenzoate polyprenyltransferase: HNI00_15345.
- 4-Hydroxy-3-polyprenylbenzoate <=> 2-Polyprenylphenol. 2-Polyprenylphenol + CO2 <=> 4-Hydroxy-3-polyprenylbenzoate (R04985, EC 4.1.1.98). Catalysed by 4-hydroxy-3-polyprenylbenzoate decarboxylase: HNI00_17390; flavin prenyltransferase: HNI00_11195.
- 2-Polyprenyl-6-methoxyphenol <=> 2-Methoxy-6-all-trans-polyprenyl-1,4-benzoquinol. 2-Polyprenyl-6-methoxyphenol + Oxygen <=> 2-Methoxy-6-all-trans-polyprenyl-1,4-benzoquinol + H2O (R12658, EC 1.14.13.-). Catalysed by 2-octaprenyl-6-methoxyphenol hydroxylase: HNI00_07625.
- D-Fructose 6-phosphate <=> D-Mannose 6-phosphate. D-Mannose 6-phosphate <=> D-Fructose 6-phosphate (R00772, EC 5.3.1.8). Catalysed by mannose-6-phosphate isomerase: HNI00_12475.
- D-Mannose 6-phosphate <=> D-Mannose 1-phosphate (R01818, EC 5.4.2.8). Catalysed by mannose-1-phosphate guanylyltransferase / phosphomannomutase: HNI00_16235.
- D-Mannose 1-phosphate <=> GDP-mannose. GTP + D-Mannose 1-phosphate <=> Diphosphate + GDP-mannose (R00885, EC 2.7.7.13). Catalysed by mannose-1-phosphate guanylyltransferase: HNI00_03405; mannose-1-phosphate guanylyltransferase: HNI00_06280; mannose-1-phosphate guanylyltransferase / phosphomannomutase: HNI00_16235.
- Isopenicillin N <=> Penicillin N (R04147, EC 5.1.1.17). Catalysed by isopenicillin-N epimerase: HNI00_21275.
- Uroporphyrinogen III <=> Precorrin 2. 2 S-Adenosyl-L-methionine + Uroporphyrinogen III <=> 2 S-Adenosyl-L-homocysteine + Precorrin 2 (R03194, EC 2.1.1.107). Catalysed by uroporphyrin-III C-methyltransferase: cobA (HNI00_01025); uroporphyrinogen III methyltransferase / synthase: cobA.
- Anthraniloyl-CoA <=> 2-Methylquinolin-4-ol. Anthraniloyl-CoA + 2 Malonyl-CoA <=> 2-Methylquinolin-4-ol + 3 CO2 + 3 CoA (R12049, EC 2.3.1.-). Catalysed by acyl carrier protein: acpP (HNI00_10050).
- Indoleglycerol phosphate <=> Indole. Indoleglycerol phosphate <=> Indole + D-Glyceraldehyde 3-phosphate (R02340, EC 4.2.1.20). Catalysed by tryptophan synthase alpha chain: trpA; tryptophan synthase beta chain: trpB.
- L-Methionine <=> S-Adenosyl-L-methionine. Orthophosphate + Diphosphate + S-Adenosyl-L-methionine <=> ATP + L-Methionine + H2O (R00177, EC 2.5.1.6). Catalysed by S-adenosylmethionine synthetase: HNI00_10925.
- beta-Carotene <=> Echinenone. beta-Carotene + 2 Reduced acceptor + 2 Oxygen <=> Echinenone + 2 Acceptor + 3 H2O (R05345, EC 1.14.99.63). Catalysed by beta-carotene/zeaxanthin 4-ketolase: HNI00_06650.
- Echinenone <=> Canthaxanthin. Echinenone + 2 Reduced acceptor + 2 Oxygen <=> Canthaxanthin + 2 Acceptor + 3 H2O (R07563, EC 1.14.99.63). Catalysed by beta-carotene/zeaxanthin 4-ketolase: HNI00_06650.
- L-Arogenate <=> L-Tyrosine. L-Arogenate + NADP+ <=> L-Tyrosine + CO2 + NADPH + H+ (R00733, EC 1.3.1.78). Catalysed by arogenate dehydrogenase (NADP+): HNI00_15685.
- L-Arogenate <=> L-Phenylalanine. L-Arogenate <=> L-Phenylalanine + H2O + CO2 (R00691, EC 4.2.1.51). Catalysed by prephenate dehydratase: pheA.
- 2-Methyl-6-solanyl-1,4-benzoquinol <=> Plastoquinol-9. S-Adenosyl-L-methionine + 2-Methyl-6-solanyl-1,4-benzoquinol <=> S-Adenosyl-L-homocysteine + Plastoquinol-9 (R10709, EC 2.1.1.295). Catalysed by MPBQ/MSBQ methyltransferase: HNI00_20105.
- trans,trans-Farnesyl diphosphate <=> di-trans,poly-cis-Undecaprenyl diphosphate. trans,trans-Farnesyl diphosphate + 8 Isopentenyl diphosphate <=> di-trans,poly-cis-Undecaprenyl diphosphate + 8 Diphosphate (R06447, EC 2.5.1.31). Catalysed by undecaprenyl diphosphate synthase: HNI00_18760.
- Acyl-carrier protein + Malonyl-CoA <=> Malonyl-[acyl-carrier protein]. Malonyl-CoA + Acyl-carrier protein <=> CoA + Malonyl-[acyl-carrier protein] (R01626, EC 2.3.1.39). Catalysed by [acyl-carrier-protein] S-malonyltransferase: fabD (HNI00_18665).
- Acetyl-CoA <=> Malonyl-CoA. ATP + Acetyl-CoA + HCO3- <=> ADP + Orthophosphate + Malonyl-CoA (R00742, EC 6.4.1.2). Catalysed by acetyl-CoA carboxylase, biotin carboxylase subunit: accC (HNI00_02075); acetyl-CoA carboxylase carboxyl transferase subunit alpha: HNI00_11415; acetyl-CoA carboxylase carboxyl transferase subunit beta: accD (HNI00_10190); acetyl-CoA carboxylase biotin carboxyl carrier protein: accB (HNI00_04470).
- Acetate <=> Acetyl-CoA. ATP + Acetate + CoA <=> AMP + Diphosphate + Acetyl-CoA (R00235, EC 6.2.1.1). Catalysed by acetyl-CoA synthetase: acs (HNI00_04925).
- cis-beta-D-Glucosyl-2-hydroxycinnamate <=> cis-2-Hydroxycinnamate. cis-beta-D-Glucosyl-2-hydroxycinnamate + H2O <=> cis-2-Hydroxycinnamate + D-Glucose (R04998, EC 3.2.1.21). Catalysed by beta-glucosidase: HNI00_13270; beta-glucosidase: HNI00_02785.
- Malonyl-CoA <=> Dodecanoyl-[acyl-carrier protein]. Malonyl-CoA + Acetyl-CoA <=> Dodecanoyl-[acyl-carrier protein] (R11671). Catalysed by 3-oxoacyl-[acyl-carrier protein] reductase: fabG (HNI00_21260); enoyl-[acyl-carrier protein] reductase I: fabI (HNI00_02390); [acyl-carrier-protein] S-malonyltransferase: fabD.
- L-Aspartate <=> Oxaloacetate. L-Aspartate + 2-Oxoglutarate <=> Oxaloacetate + L-Glutamate (R00355, EC 2.6.1.1). Catalysed by aspartate aminotransferase: HNI00_01705.
- Pyruvate <=> Phosphoenolpyruvate. ATP + Pyruvate + H2O <=> AMP + Phosphoenolpyruvate + Orthophosphate (R00199, EC 2.7.9.2). Catalysed by pyruvate, water dikinase: HNI00_03250, ppsA (HNI00_16875), HNI00_17485.
- Pyruvate <=> Phosphoenolpyruvate. ATP + Pyruvate <=> ADP + Phosphoenolpyruvate (R00200, EC 2.7.1.40). Catalysed by pyruvate kinase: pyk (HNI00_00555), pyk (HNI00_13535).
- Pyruvate <=> Acetyl-CoA. Pyruvate + CoA + NAD+ <=> Acetyl-CoA + CO2 + NADH + H+ (R00209, EC 1.2.1.104). Catalysed by pyruvate dehydrogenase E1 component subunit alpha: pdhA (HNI00_10425); pyruvate dehydrogenase E1 component subunit beta: HNI00_15375; dihydrolipoyl dehydrogenase: lpdA; pyruvate dehydrogenase E2 component (dihydrolipoyllysine-residue acetyltransferase): HNI00_06295.
- 4-Coumarate <=> 4-Hydroxystyrene. 4-Coumarate <=> 4-Hydroxystyrene + CO2 (R02952, EC 4.1.1.102). Catalysed by flavin prenyltransferase: HNI00_11195.
- Sinapyl alcohol <=> Syringyl lignin (R03919, EC 1.11.1.21). Catalysed by catalase-peroxidase: katG (HNI00_13875).
- Dopamine <=> 3,4-Dihydroxyphenylacetaldehyde. Dopamine + H2O + Oxygen <=> 3,4-Dihydroxyphenylacetaldehyde + Ammonia + Hydrogen peroxide (R04300, EC 1.4.3.21, 1.4.3.4). Catalysed by monoamine oxidase: HNI00_10005; primary-amine oxidase: HNI00_06570.
- L-Tyrosine <=> 3-(4-Hydroxyphenyl)pyruvate. L-Tyrosine + 2-Oxoglutarate <=> 3-(4-Hydroxyphenyl)pyruvate + L-Glutamate (R00734, EC 2.6.1.1, 2.6.1.9). Catalysed by aspartate aminotransferase: HNI00_01705; histidinol-phosphate aminotransferase: HNI00_15305.
- Coniferyl alcohol <=> Guaiacyl lignin (R02596, EC 1.11.1.21). Catalysed by catalase-peroxidase: katG.
- 4-Coumaryl alcohol <=> p-Hydroxyphenyl lignin (R04007, EC 1.11.1.21). Catalysed by catalase-peroxidase: katG.
- Geranylgeranyl diphosphate <=> Phytyl diphosphate. Geranylgeranyl diphosphate + 3 H+ + 3 NADPH <=> Phytyl diphosphate + 3 NADP+ (R02063, EC 1.3.1.83). Catalysed by geranylgeranyl diphosphate/geranylgeranyl-bacteriochlorophyllide a reductase: chlP (HNI00_14050).
- Geranylgeranyl diphosphate <=> all-trans-Nonaprenyl diphosphate. Geranylgeranyl diphosphate + 5 Isopentenyl diphosphate <=> all-trans-Nonaprenyl diphosphate + 5 Diphosphate (R09251, EC 2.5.1.85). Catalysed by all-trans-nonaprenyl-diphosphate synthase: sds (HNI00_11125).
- Dimethylallyl diphosphate <=> tRNA containing 6-isopentenyladenosine. Dimethylallyl diphosphate + tRNA adenine <=> Diphosphate + tRNA containing 6-isopentenyladenosine (R01122, EC 2.5.1.75). Catalysed by tRNA dimethylallyltransferase: miaA (HNI00_21595).
- Dimethylallyl diphosphate <=> 1-Hydroxy-2-methyl-2-butenyl 4-diphosphate. Dimethylallyl diphosphate + 2 Oxidized ferredoxin + H2O <=> 1-Hydroxy-2-methyl-2-butenyl 4-diphosphate + 2 Reduced ferredoxin + 2 H+ (R08210, EC 1.17.7.4). Catalysed by 4-hydroxy-3-methylbut-2-en-1-yl diphosphate reductase: HNI00_19765.
- Menaquinone <=> Menaquinol. Menaquinone + H+ + NADH <=> Menaquinol + NAD+ (R02964, EC 1.6.5.2). Catalysed by NAD(P)H dehydrogenase (quinone): HNI00_08580.
- Phylloquinol <=> Phylloquinone. Phylloquinone + NADH + H+ <=> Phylloquinol + NAD+ (R03816, EC 1.6.5.2). Catalysed by NAD(P)H dehydrogenase (quinone): HNI00_08580.
- L-Valine <=> 3-Methyl-2-oxobutanoic acid. L-Valine + Pyruvate <=> 3-Methyl-2-oxobutanoic acid + L-Alanine (R01215, EC 2.6.1.66). Catalysed by valine--pyruvate aminotransferase: HNI00_02655.
- 2-Oxoglutarate <=> Succinyl-CoA. 2-Oxoglutarate + CoA + NAD+ <=> Succinyl-CoA + CO2 + NADH + H+ (R08549, EC 1.2.1.105). Catalysed by dihydrolipoyl dehydrogenase: lpdA.
- L-Glutamate <=> 2-Oxoglutarate. 2 L-Glutamate + NADP+ <=> L-Glutamine + 2-Oxoglutarate + NADPH + H+ (R00114, EC 1.4.1.13). Catalysed by glutamate synthase (NADPH) small chain: gltD (HNI00_15980).
- L-Glutamate <=> L-Glutamyl 5-phosphate. ATP + L-Glutamate <=> ADP + L-Glutamyl 5-phosphate (R00239, EC 2.7.2.11). Catalysed by glutamate 5-kinase: proB (HNI00_08735).
- L-Glutamate <=> N-Acetyl-L-glutamate. Acetyl-CoA + L-Glutamate <=> CoA + N-Acetyl-L-glutamate (R00259, EC 2.3.1.1). Catalysed by glutamate N-acetyltransferase / amino-acid N-acetyltransferase: argJ (HNI00_08805).
- N-Acetyl-L-glutamate <=> N-Acetyl-L-glutamate 5-phosphate. ATP + N-Acetyl-L-glutamate <=> ADP + N-Acetyl-L-glutamate 5-phosphate (R02649, EC 2.7.2.8). Catalysed by acetylglutamate kinase: argB (HNI00_05900).
- Uroporphyrinogen I <=> Coproporphyrinogen I. Uroporphyrinogen I <=> Coproporphyrinogen I + 4 CO2 (R04972, EC 4.1.1.37). Catalysed by uroporphyrinogen decarboxylase: HNI00_17085.
- Protoporphyrin <=> Magnesium protoporphyrin. ATP + Protoporphyrin + Magnesium cation + H2O <=> ADP + Orthophosphate + Magnesium protoporphyrin + 2 H+ (R03877, EC 6.6.1.1). Catalysed by magnesium chelatase subunit H: HNI00_05740; magnesium chelatase subunit D: bchD (HNI00_10175); magnesium chelatase subunit I: bchI (HNI00_08555).
- Magnesium protoporphyrin <=> Magnesium protoporphyrin monomethyl ester. S-Adenosyl-L-methionine + Magnesium protoporphyrin <=> S-Adenosyl-L-homocysteine + Magnesium protoporphyrin monomethyl ester (R04237, EC 2.1.1.11). Catalysed by magnesium-protoporphyrin O-methyltransferase: HNI00_02090.
- Magnesium protoporphyrin monomethyl ester <=> 13(1)-Hydroxy-magnesium-protoporphyrin IX 13-monomethyl ester. Magnesium protoporphyrin monomethyl ester + NADPH + H+ + Oxygen <=> 13(1)-Hydroxy-magnesium-protoporphyrin IX 13-monomethyl ester + NADP+ + H2O (R06265, EC 1.14.13.81). Catalysed by magnesium-protoporphyrin IX monomethyl ester (oxidative) cyclase: acsF (HNI00_19890).
- 13(1)-Hydroxy-magnesium-protoporphyrin IX 13-monomethyl ester <=> 13(1)-Oxo-magnesium-protoporphyrin IX 13-monomethyl ester. 13(1)-Hydroxy-magnesium-protoporphyrin IX 13-monomethyl ester + NADPH + H+ + Oxygen <=> 13(1)-Oxo-magnesium-protoporphyrin IX 13-monomethyl ester + NADP+ + 2 H2O (R06266, EC 1.14.13.81). Catalysed by magnesium-protoporphyrin IX monomethyl ester (oxidative) cyclase: acsF.
- 13(1)-Oxo-magnesium-protoporphyrin IX 13-monomethyl ester <=> Divinylprotochlorophyllide. 13(1)-Oxo-magnesium-protoporphyrin IX 13-monomethyl ester + NADPH + H+ + Oxygen <=> Divinylprotochlorophyllide + NADP+ + 2 H2O (R06267, EC 1.14.13.81). Catalysed by magnesium-protoporphyrin IX monomethyl ester (oxidative) cyclase: acsF.
- Biliverdin <=> (3Z)-Phycocyanobilin. Biliverdin + 4 Reduced ferredoxin <=> (3Z)-Phycocyanobilin + 4 Oxidized ferredoxin (R05817, EC 1.3.7.5). Catalysed by phycocyanobilin:ferredoxin oxidoreductase: HNI00_05930.
- Heme <=> Heme O. Heme + H2O + trans,trans-Farnesyl diphosphate <=> Heme O + Diphosphate (R07411, EC 2.5.1.141). Catalysed by heme o synthase: HNI00_19875.
- Heme <=> Biliverdin. Heme + 6 Reduced ferredoxin + 3 Oxygen + 6 H+ <=> Biliverdin + Fe2+ + CO + 6 Oxidized ferredoxin + 3 H2O (R11579, EC 1.14.15.20). Catalysed by heme oxygenase (biliverdin-producing, ferredoxin): HNI00_02080.
- 3-Phospho-D-glycerate <=> 3-Phospho-D-glyceroyl phosphate. ATP + 3-Phospho-D-glycerate <=> ADP + 3-Phospho-D-glyceroyl phosphate (R01512, EC 2.7.2.3). Catalysed by phosphoglycerate kinase: HNI00_08620.
- 3-Phospho-D-glycerate <=> 3-Phosphonooxypyruvate. 3-Phospho-D-glycerate + NAD+ <=> 3-Phosphonooxypyruvate + NADH + H+ (R01513, EC 1.1.1.95). Catalysed by D-3-phosphoglycerate dehydrogenase / 2-oxoglutarate reductase: HNI00_09610.
- L-Homocysteine <=> L-Methionine. 5-Methyltetrahydrofolate + L-Homocysteine <=> Tetrahydrofolate + L-Methionine (R00946, EC 2.1.1.13). Catalysed by 5-methyltetrahydrofolate--homocysteine methyltransferase: metH (HNI00_17615).
- 2-(2'-Methylthio)ethylmalic acid <=> 3-(2'-Methylthio)ethylmalic acid (R08620, EC 4.2.1.170). Catalysed by 3-isopropylmalate/(R)-2-methylmalate dehydratase large subunit: leuC.
- 2-Oxo-5-methylthiopentanoic acid <=> Homomethionine. 2-Oxo-5-methylthiopentanoic acid + L-Amino acid <=> Homomethionine + 2-Oxo acid (R08622, EC 2.6.1.-). Catalysed by branched-chain amino acid aminotransferase: HNI00_02155.
- 2-Phospho-D-glycerate <=> Phosphoenolpyruvate. 2-Phospho-D-glycerate <=> Phosphoenolpyruvate + H2O (R00658, EC 4.2.1.11). Catalysed by enolase 1/2/3: eno (HNI00_03235).
- 2-Phospho-D-glycerate <=> 3-Phospho-D-glycerate (R01518, EC 5.4.2.11, 5.4.2.12). Catalysed by 2,3-bisphosphoglycerate-dependent phosphoglycerate mutase: HNI00_13540; 2,3-bisphosphoglycerate-independent phosphoglycerate mutase: HNI00_20595.
- Ammonia <=> L-Glutamine. L-Glutamine + H2O <=> L-Glutamate + Ammonia (R00256, EC 3.5.1.2, 6.3.5.5). Catalysed by glutaminase: glsA (HNI00_04240), glsA (HNI00_17790); carbamoyl-phosphate synthase large subunit: carB; carbamoyl-phosphate synthase small subunit: carA; phosphoribosylformylglycinamidine synthase subunit PurQ / glutaminase: purQ (HNI00_02135).
- L-Proline <=> (S)-1-Pyrroline-5-carboxylate. L-Proline + NAD+ <=> (S)-1-Pyrroline-5-carboxylate + NADH + H+ (R01248, EC 1.5.1.2). Catalysed by pyrroline-5-carboxylate reductase: proC (HNI00_05390).
- L-Proline <=> (S)-1-Pyrroline-5-carboxylate. L-Proline + NADP+ <=> (S)-1-Pyrroline-5-carboxylate + NADPH + H+ (R01251, EC 1.5.1.2). Catalysed by pyrroline-5-carboxylate reductase: proC.
- L-Proline <=> (S)-1-Pyrroline-5-carboxylate. L-Proline + Quinone <=> (S)-1-Pyrroline-5-carboxylate + Hydroquinone (R01253, EC 1.5.5.2). Catalysed by RHH-type transcriptional regulator, proline utilization regulon repressor / proline dehydrogenase / delta 1-pyrroline-5-carboxylate dehydrogenase: pruA (HNI00_21535).
